filtered-Reactions.tbl (DriesClose/Validation-PaRMMoSaHN): dopamine degradation
Organism: an organism or community that the file does not name
25 reactions and 3 genes.

reaction | equation | compartment | EC | gene rule | PMID
2,5-dioxopentanoate:NADP+ 5-oxidoreductase | H2O + NADP + 2,5-Dioxopentanoate <=> 2 H+ + 2-Oxoglutarate + NADPH | cytosol | 1.2.1.3, 1.1.1.70 | OCPOBL_10960 or OCPOBL_13455 | -
Acetaldehyde:NAD+ oxidoreductase | H2O + NAD + Acetaldehyde => 2 H+ + NADH + Acetate | cytosol | 1.2.1.3, 1.1.1.70 | OCPOBL_10960 or OCPOBL_13455 | -
3-aminopropanal:NAD+ oxidoreductase | 2 H+ + NADH + beta-Alanine <=> H2O + NAD + 3-Aminopropanal | cytosol | 1.2.1.3, 1.1.1.70 | OCPOBL_10960 or OCPOBL_13455 | -
D-Glyceraldehyde:NAD+ oxidoreductase | H2O + NAD + D-Glyceraldehyde => 2 H+ + NADH + Glycerate | cytosol | 1.2.1.3, 1.1.1.70 | OCPOBL_10960 or OCPOBL_13455 | -
4-Aminobutyraldehyde:NAD+ oxidoreductase | H2O + NADP + 4-Aminobutanal => 2 H+ + NADPH + GABA | cytosol | 1.2.1.3, 1.1.1.70 | OCPOBL_10960 or OCPOBL_13455 | -
4-aminobutanal:NAD+ 1-oxidoreductase | H2O + NAD + 4-Aminobutanal => 2 H+ + NADH + GABA | cytosol | 1.2.1.3, 1.1.1.70 | OCPOBL_10960 or OCPOBL_13455 | -
Indole-3-acetaldehyde:NAD+ oxidoreductase | H2O + NAD + Indoleacetaldehyde <=> 2 H+ + NADH + Indoleacetate | cytosol | 1.2.1.3, 1.1.1.70 | OCPOBL_10960 or OCPOBL_13455 | -
2-Propyn-1-al:NAD+ oxidoreductase | H2O + NAD + 2-Propyn-1-al <=> 2 H+ + NADH + Propynoate | cytosol | 1.2.1.3, 1.1.1.70 | OCPOBL_10960 or OCPOBL_13455 | -
D-Glucuronolactone:NAD+ oxidoreductase | 2 H2O + NAD + Glucurone => 3 H+ + NADH + D-Glucarate | cytosol | 1.2.1.3, 1.1.1.70 | OCPOBL_10960 or OCPOBL_13455 | -
4-Trimethylammoniobutanal:NAD+ 1-oxidoreductase | H2O + NAD + 4-Trimethylammoniobutanal <=> 2 H+ + NADH + gamma-butyrobetaine | cytosol | 1.2.1.3, 1.1.1.70 | OCPOBL_10960 or OCPOBL_13455 | -
3,4-Dihydroxyphenylacetaldehyde:NAD+ oxidoreductase | H2O + NAD + Protocatechuatealdehyde <=> 2 H+ + NADH + Homoprotocatechuate | cytosol | 1.2.1.3, 1.1.1.70 | OCPOBL_10960 or OCPOBL_13455 | -
(S)-Methylmalonate semialdehyde:NAD+ oxidoreductase | H2O + NAD + 3-Oxo-2-methylpropanoate <=> 2 H+ + NADH + Methylmalonate | cytosol | 1.2.1.3, 1.1.1.70 | OCPOBL_10960 or OCPOBL_13455 | -
Imidazole acetaldehyde:NAD+ oxidoreductase | H2O + NAD + Imidazole acetaldehyde <=> 2 H+ + NADH + 4-Imidazoleacetate | cytosol | 1.2.1.3, 1.1.1.70 | OCPOBL_10960 or OCPOBL_13455 | -
3alpha,7alpha-Dihydroxy-5beta-cholestan-26-al:NAD+ oxidoreductase | H2O + NAD + 3alpha,7alpha-Dihydroxy-5beta-cholestan-26-al <=> 2 H+ + NADH + 3alpha,7alpha-Dihydroxy-5beta-cholestanate | cytosol | 1.2.1.3, 1.1.1.70 | OCPOBL_10960 or OCPOBL_13455 | -
3,4-Dihydroxymandelaldehyde:NAD+ oxidoreductase | H2O + NAD + 3,4-Dihydroxymandelaldehyde <=> 2 H+ + NADH + Dihydroxymandelic acid | cytosol | 1.2.1.3, 1.1.1.70 | OCPOBL_10960 or OCPOBL_13455 | -
3-Methoxy-4-hydroxyphenylglycolaldehyde:NAD+ oxidoreductase | H2O + NAD + 3-Methoxy-4-hydroxyphenylglycolaldehyde <=> 2 H+ + NADH + Vanillylmandelic acid | cytosol | 1.2.1.3, 1.1.1.70 | OCPOBL_10960 or OCPOBL_13455 | -
5-Hydroxyindoleacetaldehyde:NAD+ oxidoreductase | H2O + NAD + 5-Hydroxyindoleacetaldehyde <=> 2 H+ + NADH + 5-Hydroxyindoleacetate | cytosol | 1.2.1.3, 1.1.1.70 | OCPOBL_10960 or OCPOBL_13455 | -
N4-Acetylaminobutanal:NAD+ oxidoreductase | H2O + NAD + N4-Acetylaminobutanal <=> 2 H+ + NADH + 4-Acetamidobutanoate | cytosol | 1.2.1.3, 1.1.1.70 | OCPOBL_10960 or OCPOBL_13455 | -
Chloroacetaldehyde:NAD+ oxidoreductase | H2O + NAD + 2-Chloroethanal <=> 2 H+ + NADH + Chloroacetic acid | cytosol | 1.2.1.3, 1.1.1.70 | OCPOBL_10960 or OCPOBL_13455 | -
Aldehyde:NAD+ oxidoreductase | H2O + NAD + Perillaldehyde <=> 2 H+ + NADH + Perillic acid | cytosol | 1.2.1.3, 1.1.1.70 | OCPOBL_10960 or OCPOBL_13455 | -
3'-Phosphoadenylylsulfate:phenol sulfotransferase | 3-phosphoadenylylsulfate + Phenol => H+ + Adenosine 3-5-bisphosphate + Arylsulfate | cytosol | 2.8.2.1 | OCPOBL_21180 | -
1-octanal dehydrogenase (NAD+) | H2O + NAD + octanal <=> 2 H+ + NADH + octanoate | cytosol | 1.2.1.3, 1.1.1.70 | OCPOBL_10960 or OCPOBL_13455 | -
fatty aldehyde dehydrogenase | H2O + NAD + 1-Octanal <=> 2 H+ + NADH + octanoate | cytosol | 1.2.1.3, 1.1.1.70 | OCPOBL_10960 or OCPOBL_13455 | -
3-Butyn-1-al:NAD+ oxidoreductase | H2O + NAD + 3-Butyn-1-al <=> 2 H+ + NADH + 3-Butynoate | cytosol | 1.2.1.3, 1.1.1.70 | OCPOBL_10960 or OCPOBL_13455 | -
ALDEHYDE DEHYDROGENASE | H2O + NAD + 2-Oxopropanal => Pyruvate + 2 H+ + NADH | cytosol | 1.2.1.3, 1.1.1.70 | OCPOBL_10960 or OCPOBL_13455 | -

Genes: OCPOBL_10960, OCPOBL_13455, OCPOBL_21180